Pantothenate and CoA biosynthesis in an organism or community that the file does not name
Subsystem of Psychrobacter_sp_A19_bc63_testmultiplegenomes (TheMEMOLab/SalmonMicrobialGenomeAtlas_SMGA), a genome-scale metabolic model of an organism or community that the file does not name. It holds 12 reactions and 14 genes.
The model file names no subsystems; reactions are grouped by the subsystem or pathway that their identifiers have in BiGG, VMH, KEGG or MetaCyc, so a group may be only a fragment of its pathway.

1. ATP pantothenate 4 phosphotransferase (R_rxn02128), EC 2.7.1.33, 2.7.1.34
   ATP + Pantetheine → H+ + ADP + Pantetheine 4'-phosphate  (cytosol)
   Genes: Psychrobacter_sp._A19_bc63__testmultiplegenomes.RAST.CDS.352 or Psychrobacter_sp._A19_bc63__testmultiplegenomes.RAST.CDS.353

2. ATP pantetheine 4 phosphate adenylyltransferase (R_rxn02175), EC 2.7.7.3
   ATP + Pantetheine 4'-phosphate → Diphosphate + Dephospho-CoA  (cytosol)
   Genes: Psychrobacter_sp._A19_bc63__testmultiplegenomes.RAST.CDS.372

3. ATP dephospho CoA 3 phosphotransferase (R_rxn00100), EC 2.7.1.24
   ATP + Dephospho-CoA → H+ + ADP + CoA  (cytosol)
   Genes: Psychrobacter_sp._A19_bc63__testmultiplegenomes.RAST.CDS.3619

4. Acyl carrier protein 4 pantetheine phosphohydrolase (R_rxn06022), EC 3.1.4.14
   2 H+ + Pantetheine 4'-phosphate + Apoprotein → H2O + ACP  (cytosol)
   Genes: unknown gene

5. 2 3 Dihydroxy 3 methylbutanoate NADP plus oxidoreductase isomerizing (R_rxn02186), EC 1.1.1.86
   H+ + NADPH + alac_S ⇌ NADP+ + (R)-2,3-Dihydroxy-3-methylbutanoate  (cytosol)
   Genes: Psychrobacter_sp._A19_bc63__testmultiplegenomes.RAST.CDS.617 or Psychrobacter_sp._A19_bc63__testmultiplegenomes.RAST.CDS.616

6. 2 3 Dihydroxy 3 methylbutanoate hydro lyase (R_rxn00898), EC 4.2.1.9
   (R)-2,3-Dihydroxy-3-methylbutanoate → H2O + 3-Methyl-2-oxobutanoate  (cytosol)
   Genes: Psychrobacter_sp._A19_bc63__testmultiplegenomes.RAST.CDS.1195 or Psychrobacter_sp._A19_bc63__testmultiplegenomes.RAST.CDS.1198 or Psychrobacter_sp._A19_bc63__testmultiplegenomes.RAST.CDS.3457 or Psychrobacter_sp._A19_bc63__testmultiplegenomes.RAST.CDS.1196 or Psychrobacter_sp._A19_bc63__testmultiplegenomes.RAST.CDS.1197

7. 5 10 Methylenetetrahydrofolate 3 methyl 2 oxobutanoate hydroxymethyltransferase (R_rxn00912), EC 2.1.2.11
   H2O + 5,10-Methylenetetrahydrofolate + 3-Methyl-2-oxobutanoate ⇌ 5,6,7,8-Tetrahydrofolate + 2-Dehydropantoate  (cytosol)
   Genes: Psychrobacter_sp._A19_bc63__testmultiplegenomes.RAST.CDS.24

8. ATP pantothenate 4 phosphotransferase (R_rxn03047), EC 2.7.1.33
   ATP + N-[(R)-pantothenoyl]-L-cysteinate → H+ + ADP + N-((R)-4-Phosphopantothenoyl)-L-cysteine  (cytosol)
   Genes: Psychrobacter_sp._A19_bc63__testmultiplegenomes.RAST.CDS.352 or Psychrobacter_sp._A19_bc63__testmultiplegenomes.RAST.CDS.353

9. N R 4 Phosphopantothenoyl L cysteine carboxy lyase (R_rxn02341), EC 4.1.1.36
   H+ + N-((R)-4-Phosphopantothenoyl)-L-cysteine → CO2 + Pantetheine 4'-phosphate  (cytosol)
   Genes: Psychrobacter_sp._A19_bc63__testmultiplegenomes.RAST.CDS.2879 or Psychrobacter_sp._A19_bc63__testmultiplegenomes.RAST.CDS.2880

10. ATP pantothenate 4 phosphotransferase (R_rxn12510), EC 2.7.1.33
   ATP + pnto_R → H+ + ADP + D-4'-Phosphopantothenate  (cytosol)
   Genes: Psychrobacter_sp._A19_bc63__testmultiplegenomes.RAST.CDS.352 or Psychrobacter_sp._A19_bc63__testmultiplegenomes.RAST.CDS.353

11. 4 Phosphopantothenate L cysteine ligase (R_rxn09177), EC 6.3.2.5
   CTP + L-Cysteine + D-4'-Phosphopantothenate → 2 H+ + Diphosphate + CMP + N-((R)-4-Phosphopantothenoyl)-L-cysteine  (cytosol)
   Genes: Psychrobacter_sp._A19_bc63__testmultiplegenomes.RAST.CDS.2880 or Psychrobacter_sp._A19_bc63__testmultiplegenomes.RAST.CDS.2879

12. 4 Phosphopantothenate L cysteine ligase (R_rxn12512), EC 6.3.2.5, 6.3.2.51
   ATP + L-Cysteine + D-4'-Phosphopantothenate → 2 H+ + Diphosphate + AMP + N-((R)-4-Phosphopantothenoyl)-L-cysteine  (cytosol)
   Genes: Psychrobacter_sp._A19_bc63__testmultiplegenomes.RAST.CDS.2880 or Psychrobacter_sp._A19_bc63__testmultiplegenomes.RAST.CDS.2879